Path2Models BMID000000141659: Cysteine and methionine metabolism
Organism: Pseudoxanthomonas suwonensis (strain 11-1)
37 reactions and 33 genes.
The model assigns no subsystems; reactions are grouped by the KEGG pathway of their KEGG reaction, so a group may be only a fragment of its pathway. Arrows are two-way because the pipeline did not curate directions.

reaction | equation | compartment | EC | gene rule | PMID
L-serine hydro-lyase (adding homocysteine; L-cystathionine-forming) | H2O + L-cystathionine dizwitterion ⇌ homocysteine zwitterion + L-serine | intracellular | 4.2.1.22 | Psesu_2463 | -
5-Methyltetrahydrofolate:L-homocysteine S-methyltransferase | L-methionine zwitterion + (6S)-5,6,7,8-tetrahydrofolate ⇌ homocysteine zwitterion + 5-methyltetrahydrofolate(2-) | intracellular | 2.1.1.13, 2.1.1.14 | Psesu_1798 or Psesu_1799 or Psesu_2487 | -
L-cystathionine L-homocysteine-lyase (deaminating; pyruvate-forming) | H2O + L-cystathionine dizwitterion ⇌ homocysteine zwitterion + NH4(+) + pyruvate | intracellular | 4.4.1.8 | Psesu_0626 | -
5-Methyltetrahydropteroyltri-L-glutamate:L-homocysteine S-methyltransferase | homocysteine zwitterion + 5-methyltetrahydropteroyltri-L-glutamate(4-) ⇌ tetrahydropteroyltri-L-glutamate(4-) + L-methionine zwitterion | intracellular | 2.1.1.14 | Psesu_2487 or Psesu_1798 or Psesu_1799 | -
R07396 | 4-methylthio-2-oxobutanoate + L-glutamate ⇌ 2-oxoglutarate + L-methionine zwitterion | intracellular | 2.6.1.2, 2.6.1.42, 2.6.1.5, 2.6.1.57, 2.6.1.6, 2.6.1.73 | Psesu_0039 | -
ATP:L-methionine S-adenosyltransferase | H2O + ATP + L-methionine zwitterion ⇌ diphosphate(3-) + S-adenosyl-L-methionine + phosphate | intracellular | 2.5.1.6 | Psesu_0503 | -
S-adenosyl-L-methionine carboxy-lyase [(5-deoxy-5-adenosyl)(3-aminopropyl)methylsulfonium-forming] | H(+) + S-adenosyl-L-methionine ⇌ CO(2) + S-adenosylmethioninaminium | intracellular | 4.1.1.50 | Psesu_0328 | -
S-adenosylmethioninamine:putrescine 3-aminopropyltransferase | H(+) + spermidine(3+) + 5'-S-methyl-5'-thioadenosine ⇌ putrescine + S-adenosylmethioninaminium | intracellular | 2.5.1.16 | Psesu_0148 or Psesu_2186 | -
S-adenosylmethioninamine:spermidine 3-aminopropyltransferase | H(+) + 5'-S-methyl-5'-thioadenosine + spermine(4+) ⇌ spermidine(3+) + S-adenosylmethioninaminium | intracellular | 2.5.1.16, 2.5.1.22 | Psesu_0148 or Psesu_2186 | -
S-Adenosyl-L-methionine:DNA (cytosine-5-)-methyltransferase | H(+) + a DNA 5-methylcytosine + S-adenosyl-L-homocysteine ⇌ DNA-Cytosines + S-adenosyl-L-methionine | intracellular | 2.1.1.37 | Psesu_1606 or Psesu_2196 | -
S-Adenosyl-L-methionine:L-homocysteine S-methyltransferase | H(+) + S-adenosyl-L-homocysteine + L-methionine zwitterion ⇌ homocysteine zwitterion + S-adenosyl-L-methionine | intracellular | 2.1.1.-, 2.1.1.10 | Psesu_1798 or Psesu_1799 or Psesu_2487 | -
S-Adenosyl-L-homocysteine hydrolase | S-adenosyl-L-homocysteine + H2O ⇌ homocysteine zwitterion + adenosine | intracellular | 3.3.1.1 | Psesu_0495 | -
O4-succinyl-L-homoserine:hydrogen sulfide S-(3-amino-3-carboxypropyl)transferase | O-succinyl-L-homoserinate(1-) + hydrogen sulfide ⇌ homocysteine zwitterion + succinate(2-) | intracellular | 2.5.1.-, 2.5.1.48, 4.2.99.9 | Psesu_0759 or Psesu_2656 | -
O-acetyl-L-homoserine acetate-lyase (L-homocysteine forming) | H(+) + thioredoxin + trioxidosulfanidosulfate(1-) + O-acetyl-L-homoserine zwitterion ⇌ homocysteine zwitterion + thioredoxin disulfide + acetate + HSO(3)(-) | intracellular | 2.5.1.49 | Psesu_0759 or Psesu_2656 or Psesu_0573 | -
O3-acetyl-L-serine:hydrogen-sulfide 2-amino-2-carboxyethyltransferase | acetate + L-cysteine zwitterion ⇌ O-acetyl-L-serine zwitterion + hydrogen sulfide | intracellular | 2.5.1.47, 2.5.1.49, 2.5.1.65, 4.2.99.8 | Psesu_0459 or Psesu_2482 or Psesu_2846 | -
L-Cysteine hydrogen-sulfide-lyase (deaminating; pyruvate-forming) | H2O + L-cysteine zwitterion ⇌ H(+) + NH4(+) + pyruvate + hydrogen sulfide | intracellular | 4.1.99.1, 4.4.1.1, 4.4.1.8 | Psesu_0626 or Psesu_2462 | -
O-acetyl-L-homoserine:hydrogen sulfide S-(3-amino-3-carboxypropyl)transferase | O-acetyl-L-homoserine zwitterion + hydrogen sulfide ⇌ homocysteine zwitterion + acetate | intracellular | 2.5.1.49, 4.2.99.10, 4.2.99.8 | Psesu_0573 or Psesu_0759 or Psesu_2656 | -
O-Acetyl-L-homoserine succinate-lyase (adding cysteine) | H(+) + acetate + L-cystathionine dizwitterion ⇌ L-cysteine zwitterion + O-acetyl-L-homoserine zwitterion | intracellular | 2.5.1.48, 2.5.1.49, 4.2.99.9 | Psesu_0759 or Psesu_2656 | -
Acetyl-CoA:L-homoserine O-acetyltransferase | CoA + O-acetyl-L-homoserine zwitterion ⇌ acetyl-CoA(4-) + L-homoserine zwitterion | intracellular | 2.3.1.31 | Psesu_0758 or Psesu_1263 | -
L-Homoserine:NAD+ oxidoreductase | H(+) + NADH(2-) + L-aspartate 4-semialdehyde ⇌ L-homoserine zwitterion + NAD(+) | intracellular | 1.1.1.3 | Psesu_0760 or Psesu_1249 | -
L-homoserine:NADP+ oxidoreductase | H(+) + L-aspartate 4-semialdehyde + NADPH ⇌ L-homoserine zwitterion + NADP(+) | intracellular | 1.1.1.3 | Psesu_0760 or Psesu_1249 | -
L-Aspartate-4-semialdehyde:NADP+ oxidoreductase (phosphorylating) | H(+) + 4-phosphonato-L-aspartic acid(2-) + NADPH ⇌ L-aspartate 4-semialdehyde + NADP(+) + phosphate | intracellular | 1.2.1.11 | Psesu_1947 | -
L-cystathionine cysteine-lyase (deaminating; 2-oxobutanoate-forming) | H2O + L-cystathionine dizwitterion ⇌ NH4(+) + 2-oxobutanoate + L-cysteine zwitterion | intracellular | 4.4.1.1 | Psesu_2462 | -
O-Succinyl-L-homoserine succinate-lyase (deaminating; 2-oxobutanoate-forming) | H(+) + H2O + O-succinyl-L-homoserinate(1-) ⇌ 2 H(+) + NH4(+) + 2-oxobutanoate + succinate(2-) | intracellular | 2.5.1.48, 4.2.99.9 | Psesu_0759 or Psesu_2656 | -
L-Cystine L-Cysteine-lyase (deaminating) | H2O + L-cystine zwitterion ⇌ NH4(+) + pyruvate + 3-disulfanyl-L-alanine zwitterion | intracellular | 4.4.1.1, 4.4.1.8 | Psesu_0626 or Psesu_2462 | -
L-Methionine:oxygen oxidoreductase (deaminating) | H2O + dioxygen + L-methionine zwitterion ⇌ NH4(+) + hydrogen peroxide + 4-methylthio-2-oxobutanoate | intracellular | 1.4.3.2 | Psesu_0039 | -
1,2-dihydroxy-5-(methylthio)pent-1-en-3-one:oxygen oxidoreductase (formate-forming) | H(+) + 4-methylthio-2-oxobutanoate + formate ⇌ dioxygen + 1,2-dihydroxy-3-keto-5-methylthiopentene | intracellular | 1.13.11.54 | Psesu_1810 | -
1,2-dihydroxy-5-(methylthio)pent-1-en-3-one:oxygen oxidoreductase (formate- and CO-forming) | H(+) + dioxygen + 1,2-dihydroxy-3-keto-5-methylthiopentene ⇌ H(+) + 3-(methylthio)propionate + carbon monoxide(1+) + formate | intracellular | 1.13.11.53 | Psesu_1810 | -
2-hydroxy-5-(methylthio)-3-oxopent-1-enyl phosphate phosphohydrolase | H2O + 5-(methylsulfanyl)-2,3-dioxopentyl phosphate(2-) ⇌ H(+) + 1,2-dihydroxy-3-keto-5-methylthiopentene + phosphate | intracellular | 3.1.3.77, 3.1.3.87 | Psesu_1811 | -
3-Mercaptopyruvate:cyanide sulfurtransferase | pyruvate + trioxidosulfanidosulfate(1-) ⇌ 3-mercaptopyruvate + HSO(3)(-) | intracellular | 2.8.1.2 | Psesu_0962 | -
O-Succinyl-L-homoserine succinate-lyase (adding cysteine) | H(+) + succinate(2-) + L-cystathionine dizwitterion ⇌ L-cysteine zwitterion + O-succinyl-L-homoserinate(1-) | intracellular | 2.5.1.48, 4.2.99.9 | Psesu_0759 or Psesu_2656 | -
Trimethylaminoacetate:L-homosysteine S-methyltransferase | homocysteine zwitterion + betaine ⇌ N,N-dimethylglycine zwitterion + L-methionine zwitterion | intracellular | 2.1.1.5 | Psesu_1798 or Psesu_1799 or Psesu_2487 | -
L-Serine hydro-lyase | 2-aminoacrylic acid + H2O ⇌ L-serine | intracellular | 4.3.1.17 | Psesu_0761 | -
ATP:L-aspartate 4-phosphotransferase | ATP + L-aspartate(1-) ⇌ 4-phosphonato-L-aspartic acid(2-) + ADP | intracellular | 2.7.2.4 | Psesu_0811 or Psesu_1249 | -
S-methyl-5-thio-D-ribulose-1-phosphate hydro-lyase | H2O + 5-(methylsulfanyl)-2,3-dioxopentyl phosphate(2-) ⇌ S-methyl-5-thio-D-ribulose 1-phosphate(2-) | intracellular | 4.2.1.109 | Psesu_1809 | -
5-Methylthio-5-deoxy-D-ribose-1-phosphate ketol-isomerase | S-methyl-5-thio-alpha-D-ribose 1-phosphate(2-) ⇌ S-methyl-5-thio-D-ribulose 1-phosphate(2-) | intracellular | 5.3.1.23 | Psesu_1731 | -
S-methyl-5'-thioadenosine:phosphate S-methyl-5-thio-alpha-D-ribosyl-transferase | adenine + S-methyl-5-thio-alpha-D-ribose 1-phosphate(2-) ⇌ 5'-S-methyl-5'-thioadenosine + phosphate | intracellular | 2.4.2.28 | Psesu_1333 | -

Genes: Psesu_2463, Psesu_2462, Psesu_0811, Psesu_1249, Psesu_1947, Psesu_0760, Psesu_0039, Psesu_1810, Psesu_1809, Psesu_1731, Psesu_1333, Psesu_0148, Psesu_2186, Psesu_0328, Psesu_1798, Psesu_1799, Psesu_2487, Psesu_0626, Psesu_0503, Psesu_0495, Psesu_1606, Psesu_2196, Psesu_0759, Psesu_2656, Psesu_1811, Psesu_0459, Psesu_2482, Psesu_2846, Psesu_0761, Psesu_0962, Psesu_0758, Psesu_1263, Psesu_0573